Taurine and hypotaurine metabolism in Sulfolobus islandicus (strain Y.G.57.14 / Yellowstone #1)
Subsystem of Path2Models BMID000000141514, a genome-scale metabolic model of Sulfolobus islandicus (strain Y.G.57.14 / Yellowstone #1). It holds 3 reactions and 5 genes.
The model assigns no subsystems; reactions are grouped by the KEGG pathway of their KEGG reaction, so a group may be only a fragment of its pathway. Arrows are two-way because the pipeline did not curate directions.

1. (5-L-glutamyl)-peptide:taurine 5-glutamyltransferase (MNXR59275_i), EC 2.3.2.2
   taurine + (5-L-Glutamyl)-peptide <-> a peptide + 5-Glutamyl-taurine  (intracellular)
   Genes: YG5714_RS11180 [YG5714_2270]

2. L-glutamate:NAD+ oxidoreductase (deaminating) (MNXR32818_i), EC 1.4.1.2, 1.4.1.3, 1.4.1.4
   H2O + NAD(+) + L-glutamate <-> H(+) + NADH(2-) + NH4(+) + 2-oxoglutarate  (intracellular)
   Genes: YG5714_RS03360 [YG5714_0687] or YG5714_RS04870 [YG5714_0997] or YG5714_RS06435 [YG5714_1319]

3. taurine:2-oxoglutarate aminotransferase (MNXR33690_i), EC 2.6.1.55
   2-oxoglutarate + taurine <-> sulfoacetaldehyde + L-glutamate  (intracellular)
   Genes: YG5714_RS13525 [YG5714_2765]

Genes: YG5714_RS03360, YG5714_RS04870, YG5714_RS06435, YG5714_RS11180, YG5714_RS13525